Pentose phosphate pathway in Streptococcus infantis
Subsystem of 68892.124 (emmamglass/ProbioticsAndWomensHealth), a genome-scale metabolic model of Streptococcus infantis. It holds 14 reactions and 17 genes.
The model file names no subsystems; reactions are grouped by the subsystem or pathway that their identifiers have in BiGG, VMH, KEGG or MetaCyc, so a group may be only a fragment of its pathway.
Gene identifiers with a prefix, such as caer:CSV91_07250, appear to be sequence matches in KEGG and can belong to other species.

reaction | equation | compartment | EC | gene rule | PMID
rxn27876_c: ATP:(R)-glycerate 2-phosphotransferase | Glycerate + ATP <=> 2-Phospho-D-glycerate + ADP + H+ | cytosol | 2.7.1.-, 2.7.1.165, 2.7.1.31 | caer:CSV91_07250 or smb:smi_1161 | -
rxn34262_c: Phosphoglucomutase | Ribose 1-phosphate <=> alpha-D-Ribose 5-phosphate | cytosol | 5.4.2.2, 5.4.2.7 | std:SPPN_07340 or stv:V470_05565 or salx:SALLE_v1c03860 | -
rxn34273_c: Transketolase | D-Xylulose5-phosphate + alpha-D-Ribose 5-phosphate <=> Sedoheptulose7-phosphate + Glyceraldehyde3-phosphate | cytosol | 2.2.1.1 | stv:V470_00900 or apv:Apar_0129 | -
rxn27536_c: D-Fructose 6-phosphate:D-glyceraldehyde-3-phosphate glycolaldehyde transferase | D-Xylulose5-phosphate + D-Erythrose4-phosphate <=> 6-O-phosphonato-beta-D-fructofuranose + Glyceraldehyde3-phosphate | cytosol | 2.2.1.1 | stv:V470_00900 or apv:Apar_0129 | -
rxn00784_c: 2-Deoxy-D-Ribose-5-Phosphate Acetaldehyde-Lyase (D-Glyceraldehyde-3-Phosphate-Forming) | deoxyribose-5-phosphate <=> Acetaldehyde + Glyceraldehyde3-phosphate | cytosol | 4.1.2.4 | sor:SOR_0812 | -
rxn01986_c: 2-Deoxy-D-ribose 1-phosphate 1,5-phosphomutase | deoxyribose-1-phosphate <=> deoxyribose-5-phosphate | cytosol | 5.4.2.7 | stv:V470_05565 | -
rxn01987_c: Deoxyribokinase | ADP + H+ + deoxyribose-5-phosphate <=> Thyminose + ATP | cytosol | 2.7.1.15 | mbj:KQ51_01759 | -
rxn38115_c: 6-phosphoglucose dehydrogenase | NADP + beta-D-Glucose 6-phosphate <=> 6-phospho-D-glucono-1-5-lactone + NADPH + H+ | cytosol | 1.1.1.49 | sor:SOR_0913 | -
rxn19018_c: 6-Phosphogluconolactonase | H2O + 6-phospho-D-glucono-1-5-lactone <=> H+ + 6-Phospho-D-gluconate | cytosol | 3.1.1.31 | strn:SNAG_1121 | -
rxn38009_c: Phosphogluconate Dehydrogenase (Decarboxylating) | 6-Phospho-D-gluconate + NADP <=> NADPH + CO2 + D-Ribulose5-phosphate | cytosol | 1.1.1.351, 1.1.1.44 | snu:SPNA45_01674 or sig:N596_05120 | -
rxn38284_c: 5-phosphoribose isomerase | ribose-5-phosphate <=> D-Ribulose5-phosphate | cytosol | 5.3.1.6 | sgw:D7D53_03275 | -
rxn28146_c: Erythrose-4-Phosphate Epimerase | D-Ribulose5-phosphate <=> D-Xylulose5-phosphate | cytosol | 5.1.3.1 | strn:SNAG_0313 | -
rxn33469_c: Ribokinase | D-Ribose + ATP <=> ADP + H+ + ribose-5-phosphate | cytosol | 2.7.1.15 | mbj:KQ51_01759 | -
rxn38273_c: 5-phosphoribose pyrophosphorylase | ATP + ribose-5-phosphate <=> AMP + H+ + PRPP | cytosol | 2.7.6.1 | strn:SNAG_0083 or sor:SOR_0941 | -

Genes: stv:V470_00900, apv:Apar_0129, caer:CSV91_07250, smb:smi_1161, std:SPPN_07340, stv:V470_05565, salx:SALLE_v1c03860, snu:SPNA45_01674, sig:N596_05120, sgw:D7D53_03275, sor:SOR_0913, strn:SNAG_1121, mbj:KQ51_01759, strn:SNAG_0083, sor:SOR_0941, strn:SNAG_0313, sor:SOR_0812